filtered-Reactions.tbl (DriesClose/Validation-PaRMMoSaHN): acetate conversion to acetyl-CoA
Organism: an organism or community that the file does not name
3 reactions.

1. Acetate:CoA ligase (AMP-forming), EC 6.2.1.1
   ATP + CoA + Acetate => H+ + AMP + PPi + Acetyl-CoA  (cytosol)
   KEGG R00235; MetaNetX MNXR95413

2. ATP:acetate adenylyltransferase, EC 6.2.1.1
   ATP + Acetate => PPi + Acetyl adenylate  (cytosol)
   KEGG R00316; MetaNetX MNXR105307

3. acetyl adenylate:CoA acetyltransferase, EC 6.2.1.1
   CoA + Acetyl adenylate => H+ + AMP + Acetyl-CoA  (cytosol)
   KEGG R00236; MetaNetX MNXR105304